One subsystem of Generated by homology with MetaCyc database (JunGeng/Microbiota-D3), a genome-scale metabolic model of Lachnospiraceae bacterium 1 4 56FAA: 8 reactions and 7 genes.

1. phosphoribosyl-ATP pyrophosphatase;phosphoribosyl-ATP pyrophosphohydrolase, EC 3.6.1.31
   1-(5-phospho-beta-D-ribosyl)-ATP + H2O -> 1-(5-phospho-beta-D-ribosyl)-AMP + diphosphate + 2 H+  (system)
   Genes: WP_009266161.1
   Rhea 22829; KEGG R04035

2. phosphoribosyl-AMP cyclohydrolase, EC 3.5.4.19
   1-(5-phospho-beta-D-ribosyl)-AMP + H2O -> 1-(5-phospho-beta-D-ribosyl)-5-[(5-phosphoribosylamino)methylideneamino]imidazole-4-carboxamide  (system)
   Genes: WP_009266161.1
   Rhea 20050; KEGG R04037

3. N1-((5'-phosphoribosyl)-formimino)-5-iminoimidazole-4-carboxyamide ribonucleotide isomerase;1-(5-phosphoribosyl)-5-[(5-phosphoribosylamino)methylideneamino]imidazole-4-carboxamide isomerase;phosphoribosyl-formimino-5-aminoimidazole-4-carboxamide ribonucleotide isomerase, EC 5.3.1.16
   1-(5-phospho-beta-D-ribosyl)-5-[(5-phosphoribosylamino)methylideneamino]imidazole-4-carboxamide -> phosphoribulosylformimino-AICAR-phosphate  (system)
   Genes: WP_009267782.1
   Rhea 15470; KEGG R04640

4. imidazole-glycerol-phosphate synthase;imidazole glycerol phosphate synthase, EC 4.3.2.10
   L-glutamine + phosphoribulosylformimino-AICAR-phosphate -> 5-amino-1-(5-phospho-D-ribosyl)imidazole-4-carboxamide + D-erythro-imidazole-glycerol-phosphate + L-glutamate + H+  (system)
   Genes: WP_009268035.1 or WP_009268036.1
   Rhea 24793; KEGG R04558

5. imidazoleglycerol-phosphate dehydratase;imidazoleglycerolphosphate dehydratase;imidazoleglycerol phosphate dehydratase, EC 4.2.1.19
   D-erythro-imidazole-glycerol-phosphate -> imidazole acetol-phosphate + H2O  (system)
   Genes: WP_009266160.1
   Rhea 11041; KEGG R03457

6. L-histidinol-phosphate phosphatase;histidinol-phosphatase;histidinol phosphate phosphatase, EC 3.1.3.15
   L-histidinol phosphate + H2O -> histidinol + phosphate  (system)
   Genes: WP_009266160.1 or WP_009268309.1
   Rhea 14466; KEGG R03013

7. histidinol dehydrogenase
   histidinol + NAD+ <-> histidinal + NADH + H+  (system)
   Genes: WP_009266159.1
   Evidence: PMID 8037463, 22303266
   Rhea 33799; KEGG R03012

8. histidinol dehydrogenase;histidinal dehydrogenase
   histidinal + NAD+ + H2O -> L-histidine + NADH + 2 H+  (system)
   Genes: WP_009266159.1
   Evidence: PMID 8037463, 22303266
   Rhea 33804; KEGG R01163

Genes: WP_009266160.1, WP_009266161.1, WP_009266159.1, WP_009268309.1, WP_009268035.1, WP_009268036.1, WP_009267782.1

Subsystem: L-histidine biosynthesis